# Cardiolipin Biosynthesis CL(18:1(9Z)/22:5(7Z,10Z,13Z,16Z,19Z)/16:0/22:6(4Z,7Z,10Z,13Z,16Z,19Z)) (SMP0216101, PW217794)

Organism: Homo sapiens
Category: Metabolite Pathway / Metabolic

## Description
Cardiolipin (CL) is an important component of the inner mitochondrial membrane where it constitutes about 20% of the total lipid composition. It is essential for the optimal function of numerous enzymes that are involved in mitochondrial energy metabolism (Wikipedia). Cardiolipin biosynthesis occurs mainly in the mitochondria, but there also exists an alternative synthesis route for CDP-diacylglycerol that takes place in the endoplasmic reticulum. This second route may supplement this pathway. All membrane-localized enzymes are coloured dark green in the image. First, dihydroxyacetone phosphate (or glycerone phosphate) from glycolysis is used by the cytosolic enzyme glycerol-3-phosphate dehydrogenase [NAD(+)] to synthesize sn-glycerol 3-phosphate. Second, the mitochondrial outer membrane enzyme glycerol-3-phosphate acyltransferase esterifies an acyl-group to the sn-1 position of sn-glycerol 3-phosphate to form 1-acyl-sn-glycerol 3-phosphate (lysophosphatidic acid or LPA). Third, the enzyme 1-acyl-sn-glycerol-3-phosphate acyltransferase converts LPA into phosphatidic acid (PA or 1,2-diacyl-sn-glycerol 3-phosphate) by esterifying an acyl-group to the sn-2 position of the glycerol backbone. PA is then transferred to the inner mitochondrial membrane to continue cardiolipin synthesis. Fourth, magnesium-dependent phosphatidate cytidylyltransferase catalyzes the conversion of PA into CDP-diacylglycerol. Fifth, CDP-diacylglycerol--glycerol-3-phosphate 3-phosphatidyltransferase synthesizes phosphatidylglycerophosphate (PGP). Sixth, phosphatidylglycerophosphatase and protein-tyrosine phosphatase dephosphorylates PGP to form phosphatidylglycerol (PG). Last, cardiolipin synthase catalyzes the synthesis of cardiolipin by transferring a phosphatidyl group from a second CDP-diacylglycerol to PG. It requires a divalent metal cation cofactor.

## Reactions among these elements
1. Dihydroxyacetone phosphate + NADH => Glycerol 3-phosphate + NAD; catalyst: Glycerol-3-phosphate dehydrogenase [NAD(+)], cytoplasmic (GPD1)
2. Oleoyl-CoA + Glycerol 3-phosphate => Coenzyme A + LysoPA(18:1(9Z)/0:0); catalyst: Glycerol-3-phosphate acyltransferase (GPAM), glycerol-3-phosphate acyltransferase
3. LysoPA(18:1(9Z)/0:0) + Clupanodonoyl-CoA => PA(18:1(9Z)/22:5(7Z,10Z,13Z,16Z,19Z)) + Coenzyme A; catalyst: 1-Acyl-sn-glycerol-3-phosphate acyltransferase epsilon (AGPAT5)
4. Cytidine triphosphate + PA(18:1(9Z)/22:5(7Z,10Z,13Z,16Z,19Z)) => Pyrophosphate + CDP-DG(18:1(9Z)/22:5(7Z,10Z,13Z,16Z,19Z)); catalyst: Phosphatidate cytidylyltransferase 2 (CDS2)
5. CDP-DG(18:1(9Z)/22:5(7Z,10Z,13Z,16Z,19Z)) + Glycerol 3-phosphate => PGP(18:1(9Z)/22:5(7Z,10Z,13Z,16Z,19Z)) + Cytidine monophosphate; catalyst: CDP-diacylglycerol--glycerol-3-phosphate 3-phosphatidyltransferase, mitochondrial (PGS1)

## Proteins
Glycerol-3-phosphate dehydrogenase [NAD(+)], cytoplasmic (GPD1, P21695); 1-Acyl-sn-glycerol-3-phosphate acyltransferase epsilon (AGPAT5, Q9NUQ2); Phosphatidate cytidylyltransferase 2 (CDS2, O95674); CDP-diacylglycerol--glycerol-3-phosphate 3-phosphatidyltransferase, mitochondrial (PGS1, Q32NB8); Phosphatidylglycerophosphatase and protein-tyrosine phosphatase 1 (PTPMT1, Q8WUK0); Cardiolipin synthase (CRLS1, Q9UJA2); Glycerol-3-phosphate acyltransferase

## Genes in the diagram
GPAM

## Metabolites
CDP-DG(16:0/22:6(4Z,7Z,10Z,13Z,16Z,19Z)); CDP-DG(18:1(9Z)/22:5(7Z,10Z,13Z,16Z,19Z)); Clupanodonoyl-CoA; Coenzyme A; Cytidine monophosphate; Cytidine triphosphate; Dihydroxyacetone phosphate; Glycerol 3-phosphate; Hydrogen Ion; LysoPA(18:1(9Z)/0:0); NAD; NADH; Oleoyl-CoA; PA(18:1(9Z)/22:5(7Z,10Z,13Z,16Z,19Z)); PG(16:0/16:0); PGP(18:1(9Z)/22:5(7Z,10Z,13Z,16Z,19Z)); Phosphate; Pyrophosphate; Water

## References
PMID 16678169, PMID 21173190, PMID 22409430, PMID 18238778, PMID 16460752, PMID 24549054, PMID 7772607, PMID 14702039, PMID 17974005